flavin biosynthesis III (fungi) in Alistipes shahii WAL 8301
Subsystem of Generated by homology with MetaCyc database (JunGeng/Microbiota-D3), a genome-scale metabolic model of Alistipes shahii WAL 8301. It holds 4 reactions and 3 genes.

1. GTP cyclohydrolase II (GTP-CYCLOHYDRO-II-RXN), EC 3.5.4.25
   GTP + 3 H2O -> 2,5-diamino-6-(5-phospho-D-ribosylamino)pyrimidin-4(3H)-one + formate + diphosphate + 2 H+  (system)
   Genes: NQ492_RS15915
   Rhea 23705; KEGG R00425

2. 3,4-dihydroxy-2-butanone-4-phosphate synthase;3,4-dihydroxy-2-butanone 4-phosphate synthase;3,4 dihydroxy-2-butanone-4-phosphate synthase (DIOHBUTANONEPSYN-RXN), EC 4.1.99.12
   D-ribulose 5-phosphate -> 1-deoxy-L-glycero-tetrulose 4-phosphate + formate + H+  (system)
   Genes: NQ492_RS15915
   Rhea 18458; KEGG R07281

3. 6,7-dimethyl-8-ribityllumazine synthase (LUMAZINESYN-RXN), EC 2.5.1.78
   5-amino-6-(D-ribitylamino)uracil + 1-deoxy-L-glycero-tetrulose 4-phosphate -> 6,7-dimethyl-8-(1-D-ribityl)lumazine + H+ + phosphate + 2 H2O  (system)
   Genes: ribH
   Rhea 26152; KEGG R04457

4. riboflavine synthetase;riboflavin synthase;riboflaving synthase (RIBOFLAVIN-SYN-RXN), EC 2.5.1.9
   2 6,7-dimethyl-8-(1-D-ribityl)lumazine + H+ -> 5-amino-6-(D-ribitylamino)uracil + riboflavin  (system)
   Genes: NQ492_RS02430
   Rhea 20773; KEGG R00066

Genes: NQ492_RS15915, NQ492_RS02430, ribH